Membrane Lipid Metabolism in an organism or community that the file does not name
Subsystem of P1_F1 (Mvgnu/glyclact), a genome-scale metabolic model of an organism or community that the file does not name. It holds 53 reactions and 17 genes.
The model file names no subsystems; reactions are grouped by the subsystem or pathway that their identifiers have in BiGG, VMH, KEGG or MetaCyc, so a group may be only a fragment of its pathway.

1. Acyl-CoA dehydrogenase (octadecanoyl-CoA) (ACOAD8f)
   FAD + Stearoyl-CoA (n-C18:0CoA) ⇌ FADH2 + Trans-Octadec-2-enoyl-CoA  (cytosol)
   Genes: AFOLCCFP_02588
   Rhea 40843, 40844; MetaNetX MNXR95317

2. 3-cis-2-trans-enoyl-CoA isomerase (CTECOAI8), EC 5.3.3.8
   Octadecenoyl-CoA (n-C18:1CoA) ⇌ Trans-Octadec-2-enoyl-CoA  (cytosol)
   Genes: AFOLCCFP_03345
   MetaNetX MNXR96942

3. 3-hydroxyacyl-CoA dehydratase (3-hydroxyoctadecanoyl-CoA) (ECOAH8), EC 4.2.1.134, 4.2.1.17
   (S)-3-Hydroxyoctadecanoyl-CoA ⇌ H2O + Trans-Octadec-2-enoyl-CoA  (cytosol)
   Genes: AFOLCCFP_01187 or AFOLCCFP_03345
   MetaNetX MNXR97893

4. 3-cis-2-trans-enoyl-CoA isomerase (CTECOAI6), EC 5.3.3.8
   Tetradecenoyl-CoA (n-C14:1CoA) ⇌ Trans-Tetradec-2-enoyl-CoA  (cytosol)
   Genes: AFOLCCFP_03345
   MetaNetX MNXR96940

5. Acyl-CoA dehydrogenase (tetradecanoyl-CoA) (ACOAD6f), EC 1.3.3.6, 1.3.8.7, 1.3.8.8, 1.3.8.9, 1.3.99.-, 1.3.99.3
   FAD + Tetradecanoyl-CoA (n-C14:0CoA) ⇌ FADH2 + Trans-Tetradec-2-enoyl-CoA  (cytosol)
   Genes: AFOLCCFP_02588
   Rhea 28358, 28359; KEGG R03990; MetaNetX MNXR95300

6. 3-hydroxyacyl-CoA dehydratase (3-hydroxytetradecanoyl-CoA) (ECOAH6), EC 4.2.1.17, 4.2.1.74
   (S)-3-Hydroxytetradecanoyl-CoA ⇌ H2O + Trans-Tetradec-2-enoyl-CoA  (cytosol)
   Genes: AFOLCCFP_01187 or AFOLCCFP_03345
   Rhea 31171, 31172; KEGG R04740; MetaNetX MNXR97891

7. 3-cis-2-trans-enoyl-CoA isomerase (CTECOAI7), EC 5.3.3.8
   Hexadecenoyl-CoA (n-C16:1CoA) ⇌ Trans-Hexadec-2-enoyl-CoA  (cytosol)
   Genes: AFOLCCFP_03345
   MetaNetX MNXR96941

8. Acyl-CoA dehydrogenase (hexadecanoyl-CoA) (ACOAD7f), EC 1.3.3.6, 1.3.8.7, 1.3.8.8, 1.3.8.9, 1.3.99.-, 1.3.99.3
   FAD + Palmitoyl-CoA (n-C16:0CoA) ⇌ FADH2 + Trans-Hexadec-2-enoyl-CoA  (cytosol)
   Genes: AFOLCCFP_02588
   Rhea 30747, 30748; KEGG R01279; MetaNetX MNXR95301

9. 3-hydroxyacyl-CoA dehydratase (3-hydroxyhexadecanoyl-CoA) (ECOAH7), EC 4.2.1.17, 4.2.1.74
   (S)-3-Hydroxyhexadecanoyl-CoA ⇌ H2O + Trans-Hexadec-2-enoyl-CoA  (cytosol)
   Genes: AFOLCCFP_01187 or AFOLCCFP_03345
   Rhea 31163, 31164; KEGG R04738; MetaNetX MNXR97892

10. 3-ketoacyl-CoA thiolase (ACACT10)
   3-Oxododecanoyl-CoA + CoA → Acetyl-CoA + Decanoyl-CoA (n-C10:0CoA)  (cytosol)
   Genes: AFOLCCFP_01186 or AFOLCCFP_03346

11. Acetyl-CoA C-acetyltransferase (ACACT1r), EC 2.3.1.9
   2 Acetyl-CoA ⇌ Acetoacetyl-CoA + CoA  (cytosol)
   Genes: AFOLCCFP_00035 or AFOLCCFP_01186 or AFOLCCFP_03346 or AFOLCCFP_04049 or AFOLCCFP_04371
   Rhea 21036, 21037; KEGG R00238; MetaNetX MNXR95194

12. 3-hydroxyacyl-CoA dehydrogenase (acetoacetyl-CoA) (HACD1), EC 1.1.1.35
   Acetoacetyl-CoA + H+ + NADH ⇌ (S)-3-Hydroxybutanoyl-CoA + NAD+  (cytosol)
   Genes: AFOLCCFP_01187 or AFOLCCFP_03345
   Rhea 30799, 30800; KEGG R01975; MetaNetX MNXR100541

13. 3-hydroxyacyl-CoA dehydratase (3-hydroxybutanoyl-CoA) (ECOAH1), EC 4.2.1.150, 4.2.1.17, 4.2.1.55
   (S)-3-Hydroxybutanoyl-CoA ⇌ Crotonoyl-CoA + H2O  (cytosol)
   Genes: AFOLCCFP_01187 or AFOLCCFP_03345
   Rhea 26558, 26559; KEGG R03026; MetaNetX MNXR97883

14. Acyl-CoA dehydrogenase (butanoyl-CoA) (ACOAD1fr)
   Crotonoyl-CoA + FADH2 → Butanoyl-CoA + FAD  (cytosol)
   Genes: AFOLCCFP_02197 or AFOLCCFP_02198 or AFOLCCFP_02200

15. Acetyl-CoA C-acyltransferase (butanoyl-CoA) (r) (ACACT2r), EC 2.3.1.16, 2.3.1.9
   Acetyl-CoA + Butanoyl-CoA ⇌ 3-Oxohexanoyl-CoA + CoA  (cytosol)
   Genes: AFOLCCFP_01186 or AFOLCCFP_03346
   Rhea 31111, 31112; KEGG R01177; MetaNetX MNXR95196

16. 3-ketoacyl-CoA thiolase (ACACT11)
   3-Oxohexanoyl-CoA + CoA → Acetyl-CoA + Butanoyl-CoA  (cytosol)
   Genes: AFOLCCFP_01186 or AFOLCCFP_03346

17. Acetyl-CoA C-acyltransferase (hexanoyl-CoA) (r) (ACACT3r), EC 2.3.1.9
   Acetyl-CoA + Hexanoyl-CoA (n-C6:0CoA) ⇌ 3-Oxooctanoyl-CoA + CoA  (cytosol)
   Genes: AFOLCCFP_01186 or AFOLCCFP_03346
   MetaNetX MNXR95197

18. 3-ketoacyl-CoA thiolase (ACACT8)
   3-Oxooctanoyl-CoA + CoA → Acetyl-CoA + Hexanoyl-CoA (n-C6:0CoA)  (cytosol)
   Genes: AFOLCCFP_01186 or AFOLCCFP_03346

19. Acetyl-CoA C-acyltransferase (octanoyl-CoA) (r) (ACACT4r), EC 2.3.1.16, 2.3.1.9
   Acetyl-CoA + Octanoyl-CoA (n-C8:0CoA) ⇌ 3-Oxodecanoyl-CoA + CoA  (cytosol)
   Genes: AFOLCCFP_01186 or AFOLCCFP_03346
   Rhea 31087, 31088; KEGG R03778; MetaNetX MNXR95198

20. 3-ketoacyl-CoA thiolase (ACACT13)
   3-Oxodecanoyl-CoA + CoA → Acetyl-CoA + Octanoyl-CoA (n-C8:0CoA)  (cytosol)
   Genes: AFOLCCFP_01186 or AFOLCCFP_03346

21. Acetyl-CoA C-acyltransferase (decanoyl-CoA) (r) (ACACT5r), EC 2.3.1.9
   Acetyl-CoA + Decanoyl-CoA (n-C10:0CoA) ⇌ 3-Oxododecanoyl-CoA + CoA  (cytosol)
   Genes: AFOLCCFP_01186 or AFOLCCFP_03346
   MetaNetX MNXR95199

22. 3-hydroxyacyl-CoA dehydrogenase (3-oxododecanoyl-CoA) (HACD5), EC 1.1.1.211, 1.1.1.35
   3-Oxododecanoyl-CoA + H+ + NADH ⇌ (S)-3-Hydroxydodecanoyl-CoA + NAD+  (cytosol)
   Genes: AFOLCCFP_01187 or AFOLCCFP_03345
   Rhea 31179, 31180; KEGG R04741; MetaNetX MNXR100546

23. 3-hydroxyacyl-CoA dehydratase (3-hydroxydodecanoyl-CoA) (ECOAH5), EC 4.2.1.17, 4.2.1.74
   (S)-3-Hydroxydodecanoyl-CoA ⇌ Trans-Dodec-2-enoyl-CoA + H2O  (cytosol)
   Genes: AFOLCCFP_01187 or AFOLCCFP_03345
   Rhea 31075, 31076; KEGG R04170; MetaNetX MNXR97890

24. Acyl-CoA dehydrogenase (dodecanoyl-CoA) (ACOAD5f), EC 1.3.3.6, 1.3.8.7, 1.3.8.8, 1.3.99.-, 1.3.99.3
   Dodecanoyl-CoA (n-C12:0CoA) + FAD ⇌ Trans-Dodec-2-enoyl-CoA + FADH2  (cytosol)
   Genes: AFOLCCFP_02588
   Rhea 31039, 31040; KEGG R03857; MetaNetX MNXR95299

25. 3-hydroxyacyl-CoA dehydrogenase (3-oxododecanoyl-CoA) (HACD5i), EC 1.1.1.211, 1.1.1.35
   (S)-3-Hydroxydodecanoyl-CoA + NAD+ → 3-Oxododecanoyl-CoA + H+ + NADH  (cytosol)
   Genes: AFOLCCFP_01187 or AFOLCCFP_03345
   Rhea 31179, 31180; KEGG R04741; MetaNetX MNXR100546

26. Acetyl-CoA C-acyltransferase (dodecanoyl-CoA) (r) (ACACT6r), EC 2.3.1.16, 2.3.1.9
   Acetyl-CoA + Dodecanoyl-CoA (n-C12:0CoA) ⇌ 3-Oxotetradecanoyl-CoA + CoA  (cytosol)
   Genes: AFOLCCFP_01186 or AFOLCCFP_03346
   Rhea 31091, 31092; KEGG R03858; MetaNetX MNXR95201

27. 3-ketoacyl-CoA thiolase (ACACT9)
   3-Oxotetradecanoyl-CoA + CoA → Acetyl-CoA + Dodecanoyl-CoA (n-C12:0CoA)  (cytosol)
   Genes: AFOLCCFP_01186 or AFOLCCFP_03346

28. Acetyl-CoA C-acyltransferase (tetradecanoyl-CoA) (r) (ACACT7r), EC 2.3.1.155, 2.3.1.16, 2.3.1.9
   Acetyl-CoA + Tetradecanoyl-CoA (n-C14:0CoA) ⇌ 3-Oxohexadecanoyl-CoA + CoA  (cytosol)
   Genes: AFOLCCFP_01186 or AFOLCCFP_03346
   Rhea 18161, 18162; KEGG R03991; MetaNetX MNXR95203

29. 3-ketoacyl-CoA thiolase (ACACT12)
   3-Oxohexadecanoyl-CoA + CoA → Acetyl-CoA + Tetradecanoyl-CoA (n-C14:0CoA)  (cytosol)
   Genes: AFOLCCFP_01186 or AFOLCCFP_03346

30. Acetyl-CoA acyltransferase (hexadecanoyl-CoA), (r) (ACACT8r)
   3-Oxooctadecanoyl-CoA + CoA ⇌ Acetyl-CoA + Palmitoyl-CoA (n-C16:0CoA)  (cytosol)
   Genes: AFOLCCFP_01186 or AFOLCCFP_03346
   Rhea 35279, 35280; MetaNetX MNXR95204

31. Acetyl-CoA carboxylase (ACCOAC), EC 6.4.1.2
   Acetyl-CoA + ATP + Bicarbonate → ADP + H+ + Malonyl CoA + Phosphate  (cytosol)
   Genes: (AFOLCCFP_01738 and AFOLCCFP_02180) or (AFOLCCFP_00608 and AFOLCCFP_01738 and AFOLCCFP_02180) or (AFOLCCFP_01737 and AFOLCCFP_01738 and AFOLCCFP_02180) or (AFOLCCFP_00608 and AFOLCCFP_01737 and AFOLCCFP_01738 and AFOLCCFP_02180)
   Rhea 11308, 11309; KEGG R00742; MetaNetX MNXR95219

32. Malonyl-CoA-ACP transacylase (MCOATA), EC 2.3.1.-, 2.3.1.0, 2.3.1.39, 2.3.1.85, 2.3.1.86
   Acyl carrier protein + Malonyl CoA ⇌ CoA + Malonyl-[acyl-carrier protein]  (cytosol)
   Genes: AFOLCCFP_01785 and AFOLCCFP_01787
   KEGG R01626; MetaNetX MNXR101421

33. 3-hydroxyacyl-CoA dehydrogenase (3-oxohexadecanoyl-CoA) (HACD7), EC 1.1.1.211, 1.1.1.35
   3-Oxohexadecanoyl-CoA + H+ + NADH ⇌ (S)-3-Hydroxyhexadecanoyl-CoA + NAD+  (cytosol)
   Genes: AFOLCCFP_01187 or AFOLCCFP_03345
   Rhea 31159, 31160; KEGG R04737; MetaNetX MNXR100548

34. 3-hydroxyacyl-CoA dehydrogenase (3-oxohexadecanoyl-CoA) (HACD7i), EC 1.1.1.211, 1.1.1.35
   (S)-3-Hydroxyhexadecanoyl-CoA + NAD+ → 3-Oxohexadecanoyl-CoA + H+ + NADH  (cytosol)
   Genes: AFOLCCFP_01187 or AFOLCCFP_03345
   Rhea 31159, 31160; KEGG R04737; MetaNetX MNXR100548

35. 3-hydroxyacyl-CoA dehydrogenase (3-oxotetradecanoyl-CoA) (HACD6), EC 1.1.1.211, 1.1.1.35
   3-Oxotetradecanoyl-CoA + H+ + NADH ⇌ (S)-3-Hydroxytetradecanoyl-CoA + NAD+  (cytosol)
   Genes: AFOLCCFP_01187 or AFOLCCFP_03345
   Rhea 31167, 31168; KEGG R04739; MetaNetX MNXR100547

36. 3-hydroxyacyl-CoA dehydrogenase (3-oxotetradecanoyl-CoA) (HACD6i), EC 1.1.1.211, 1.1.1.35
   (S)-3-Hydroxytetradecanoyl-CoA + NAD+ → 3-Oxotetradecanoyl-CoA + H+ + NADH  (cytosol)
   Genes: AFOLCCFP_01187 or AFOLCCFP_03345
   Rhea 31167, 31168; KEGG R04739; MetaNetX MNXR100547

37. Acyl-CoA dehydrogenase (octanoyl-CoA) (ACOAD3f), EC 1.3.3.6, 1.3.8.7, 1.3.8.8, 1.3.99.-, 1.3.99.3
   FAD + Octanoyl-CoA (n-C8:0CoA) ⇌ FADH2 + Trans-Oct-2-enoyl-CoA  (cytosol)
   Genes: AFOLCCFP_02588
   Rhea 30943, 30944; KEGG R03777; MetaNetX MNXR95304

38. 3-hydroxyacyl-CoA dehydratase (3-hydroxyoctanoyl-CoA) (ECOAH3), EC 4.2.1.17, 4.2.1.74
   (S)-3-Hydroxyoctanoyl-CoA ⇌ H2O + Trans-Oct-2-enoyl-CoA  (cytosol)
   Genes: AFOLCCFP_01187 or AFOLCCFP_03345
   Rhea 31199, 31200; KEGG R04746; MetaNetX MNXR97888

39. 3-hydroxyacyl-CoA dehydrogenase (3-oxodecanoyl-CoA) (HACD4), EC 1.1.1.211, 1.1.1.35
   3-Oxodecanoyl-CoA + H+ + NADH ⇌ (S)-3-Hydroxydecanoyl-CoA + NAD+  (cytosol)
   Genes: AFOLCCFP_01187 or AFOLCCFP_03345
   Rhea 31187, 31188; KEGG R04743; MetaNetX MNXR100545

40. 3-hydroxyacyl-CoA dehydratase (3-hydroxydecanoyl-CoA) (ECOAH4), EC 4.2.1.17, 4.2.1.74
   (S)-3-Hydroxydecanoyl-CoA ⇌ Trans-Dec-2-enoyl-CoA + H2O  (cytosol)
   Genes: AFOLCCFP_01187 or AFOLCCFP_03345
   Rhea 31191, 31192; KEGG R04744; MetaNetX MNXR97889

41. Acyl-CoA dehydrogenase (decanoyl-CoA) (ACOAD4f), EC 1.3.99.3
   Decanoyl-CoA (n-C10:0CoA) + FAD ⇌ Trans-Dec-2-enoyl-CoA + FADH2  (cytosol)
   Genes: AFOLCCFP_02588
   MetaNetX MNXR95298

42. 3-hydroxyacyl-CoA dehydrogenase (3-oxodecanoyl-CoA) (HACD4i), EC 1.1.1.211, 1.1.1.35
   (S)-3-Hydroxydecanoyl-CoA + NAD+ → 3-Oxodecanoyl-CoA + H+ + NADH  (cytosol)
   Genes: AFOLCCFP_01187 or AFOLCCFP_03345
   Rhea 31187, 31188; KEGG R04743; MetaNetX MNXR100545

43. Acyl-CoA dehydrogenase (hexanoyl-CoA) (ACOAD2f), EC 1.3.99.3
   FAD + Hexanoyl-CoA (n-C6:0CoA) ⇌ FADH2 + Trans-Hex-2-enoyl-CoA  (cytosol)
   Genes: AFOLCCFP_02588
   MetaNetX MNXR95303

44. 3-hydroxyacyl-CoA dehydratase (3-hydroxyhexanoyl-CoA) (ECOAH2), EC 4.2.1.17, 4.2.1.74
   (S)-3-Hydroxyhexanoyl-CoA ⇌ H2O + Trans-Hex-2-enoyl-CoA  (cytosol)
   Genes: AFOLCCFP_01187 or AFOLCCFP_03345
   Rhea 30547, 30548; KEGG R04749; MetaNetX MNXR97886

45. 3-hydroxyacyl-CoA dehydrogenase (3-oxooctanoyl-CoA) (HACD3), EC 1.1.1.211, 1.1.1.35
   3-Oxooctanoyl-CoA + H+ + NADH ⇌ (S)-3-Hydroxyoctanoyl-CoA + NAD+  (cytosol)
   Genes: AFOLCCFP_01187 or AFOLCCFP_03345
   Rhea 31195, 31196; KEGG R04745; MetaNetX MNXR100544

46. 3-hydroxyacyl-CoA dehydrogenase (3-oxooctanoyl-CoA) (HACD3i), EC 1.1.1.211, 1.1.1.35
   (S)-3-Hydroxyoctanoyl-CoA + NAD+ → 3-Oxooctanoyl-CoA + H+ + NADH  (cytosol)
   Genes: AFOLCCFP_01187 or AFOLCCFP_03345
   Rhea 31195, 31196; KEGG R04745; MetaNetX MNXR100544

47. Acyl-CoA dehydrogenase (butanoyl-CoA) (ACOAD1f), EC 1.3.3.6, 1.3.8.1, 1.3.8.7, 1.3.99.-, 1.3.99.3
   Butanoyl-CoA + FAD → Crotonoyl-CoA + FADH2  (cytosol)
   Genes: AFOLCCFP_02588
   Rhea 24004, 24005; KEGG R01175; MetaNetX MNXR95302

48. 3-hydroxyacyl-CoA dehydrogenase (3-oxohexanoyl-CoA) (HACD2), EC 1.1.1.211, 1.1.1.35
   3-Oxohexanoyl-CoA + H+ + NADH ⇌ (S)-3-Hydroxyhexanoyl-CoA + NAD+  (cytosol)
   Genes: AFOLCCFP_01187 or AFOLCCFP_03345
   Rhea 31143, 31144; KEGG R04748; MetaNetX MNXR100543

49. 3-hydroxyacyl-CoA dehydrogenase (3-oxohexanoyl-CoA) (HACD2i), EC 1.1.1.211, 1.1.1.35
   (S)-3-Hydroxyhexanoyl-CoA + NAD+ → 3-Oxohexanoyl-CoA + H+ + NADH  (cytosol)
   Genes: AFOLCCFP_01187 or AFOLCCFP_03345
   Rhea 31143, 31144; KEGG R04748; MetaNetX MNXR100543

50. 3-hydroxyacyl-CoA dehydrogenase (acetoacetyl-CoA) (HACD1i), EC 1.1.1.35
   (S)-3-Hydroxybutanoyl-CoA + NAD+ → Acetoacetyl-CoA + H+ + NADH  (cytosol)
   Genes: AFOLCCFP_01187 or AFOLCCFP_03345
   Rhea 30799, 30800; KEGG R01975; MetaNetX MNXR100541

51. 3-ketoacyl-CoA thiolase (KAT1), EC 2.3.1.9
   Acetoacetyl-CoA + CoA → 2 Acetyl-CoA  (cytosol)
   Genes: AFOLCCFP_01186 or AFOLCCFP_03346
   Rhea 21036, 21037; KEGG R00238; MetaNetX MNXR95194

52. 3-hydroxyacyl-CoA dehydrogenase (3-oxooctadecanoyl-CoA), peroxisomal (HACD8), EC 1.1.1.35
   3-Oxooctadecanoyl-CoA + H+ + NADH ⇌ (S)-3-Hydroxyoctadecanoyl-CoA + NAD+  (cytosol)
   Genes: AFOLCCFP_01187 or AFOLCCFP_03345
   MetaNetX MNXR100549

53. 3-hydroxyacyl-CoA dehydrogenase (3-oxooctadecanoyl-CoA) (HACD8i), EC 1.1.1.35
   (S)-3-Hydroxyoctadecanoyl-CoA + NAD+ → 3-Oxooctadecanoyl-CoA + H+ + NADH  (cytosol)
   Genes: AFOLCCFP_01187 or AFOLCCFP_03345
   MetaNetX MNXR100549